Pentose and glucuronate interconversions in Bartonella vinsonii subsp. berkhoffii (strain Winnie)
Subsystem of Path2Models BMID000000142271, a genome-scale metabolic model of Bartonella vinsonii subsp. berkhoffii (strain Winnie). It holds 1 reaction and 1 gene.
The model assigns no subsystems; reactions are grouped by the KEGG pathway of their KEGG reaction, so a group may be only a fragment of its pathway. Arrows are two-way because the pipeline did not curate directions.

1. D-Ribulose-5-phosphate 3-epimerase (MNXR4653_i), EC 5.1.3.1
   D-xylulose 5-phosphate(2-) <-> D-ribulose 5-phosphate(2-)  (intracellular)
   Genes: BVwin_08500
   KEGG R01529